One subsystem of E. coli iJR904 (bioasp/meneco-pp), a genome-scale metabolic model of an organism or community that the file does not name: 6 reactions.
The model file names no subsystems; reactions are grouped by the subsystem or pathway that their identifiers have in BiGG, VMH, KEGG or MetaCyc, so a group may be only a fragment of its pathway.

reaction | equation | compartment | EC | gene rule | PMID
Anthranilate phosphoribosyltransferase | Anthranilate + 5-Phospho-alpha-D-ribose 1-diphosphate → N-(5-Phospho-D-ribosyl)anthranilate + Diphosphate | cytosol | 2.4.2.18 | - | -
Shikimate dehydrogenase | 3-Dehydroshikimate + H+ + Nicotinamide adenine dinucleotide phosphate - reduced ⇌ Shikimate + Nicotinamide adenine dinucleotide phosphate | cytosol | 1.1.1.25, 1.1.1.282 | - | -
Shikimate kinase | ATP C10H12N5O13P3 + Shikimate → ADP C10H12N5O10P2 + H+ + Shikimate 5-phosphate | cytosol | 2.7.1.71 | - | -
3-phosphoshikimate 1-carboxyvinyltransferase | Phosphoenolpyruvate + Shikimate 5-phosphate ⇌ Phosphate + 5-O-(1-Carboxyvinyl)-3-phosphoshikimate | cytosol | 2.5.1.19 | - | -
Tryptophan synthase (indoleglycerol phosphate) | C'-(3-Indolyl)-glycerol 3-phosphate + ser-L → trp-L + H2O + Glyceraldehyde 3-phosphate | cytosol | 4.2.1.20 | - | -
Tryptophanase (L-tryptophan) | H2O + trp-L ⇌ Pyruvate + Indole + Ammonium | cytosol | 4.1.99.1 | - | -

Subsystem: Tyrosine, Tryptophan, and Phenylalanine Metabolism